GCA_003086375-draft (mjrimon/Sulfolobus-panGEM): S-adenosyl-L-methionine salvage I
Organism: an organism or community that the file does not name
4 reactions and 3 genes.

1. 5-Methyltetrahydropteroyltri-L-glutamate:L-homocysteine S-methyltransferase (rxn03052_c0), EC 2.1.1.14
   Homocysteine + 5-Methyltetrahydropteroyltri-L-glutamate -> L-Methionine + Tetrahydropteroyltri-L-glutamate  (cytosol)
   Genes: PVU70217.1

2. ATP:L-methionine S-adenosyltransferase (rxn00126_c0), EC 2.5.1.6, 2.4.2.13
   H2O + ATP + L-Methionine -> H+ + Phosphate + PPi + S-Adenosyl-L-methionine  (cytosol)
   Genes: PVU71138.1

3. 5-methyltetrahydropteroyltri-L-glutamate:L-selenohomocysteine Se-methyltransferase (rxn16206_c0), EC 2.1.1.14
   5-Methyltetrahydropteroyltri-L-glutamate + Selenohomocysteine <-> Tetrahydropteroyltri-L-glutamate + Selenomethionine  (cytosol)
   Genes: PVU69641.1 or PVU70217.1

4. ATP:L-selenomethione S-adenosyltransferase (rxn03264_c0), EC 2.5.1.6, 2.4.2.13
   H2O + ATP + Selenomethionine -> H+ + Phosphate + PPi + Se-Adenosylselenomethionine  (cytosol)
   Genes: PVU71138.1

Genes: PVU71138.1, PVU70217.1, PVU69641.1